One subsystem of Path2Models BMID000000141257, a genome-scale metabolic model of Bacillus thuringiensis (strain BMB171): 4 reactions and 6 genes.
The model assigns no subsystems; reactions are grouped by the KEGG pathway of their KEGG reaction, so a group may be only a fragment of its pathway. Arrows are two-way because the pipeline did not curate directions.

reaction | equation | compartment | EC | gene rule | PMID
L-methionine:2-oxo-acid aminotransferase | 4-methylthio-2-oxobutanoate + an L-amino acid ⇌ a 2-oxocarboxylate + L-methionine zwitterion | intracellular | 2.6.1.-, 2.6.1.88 | MetaCyc_GJBQ_4660_MONOMER | -
L-Valine:2-oxoglutarate aminotransferase | 3-methyl-2-oxobutanoate + L-glutamate ⇌ L-valine zwitterion + 2-oxoglutarate | intracellular | 2.6.1.42, 2.6.1.6 | BMB171_C1234 or BMB171_C1642 or BMB171_C3825 or MetaCyc_GJBQ_1347_MONOMER or MetaCyc_GJBQ_1755_MONOMER | -
L-Isoleucine:2-oxoglutarate aminotransferase | 2-oxoglutarate + L-isoleucine zwitterion ⇌ (S)-3-methyl-2-oxovalerate + L-glutamate | intracellular | 2.6.1.42, 2.6.1.67 | BMB171_C1234 or BMB171_C1642 or BMB171_C3825 or MetaCyc_GJBQ_1347_MONOMER or MetaCyc_GJBQ_1755_MONOMER | -
L-Leucine:2-oxoglutarate aminotransferase | 4-methyl-2-oxopentanoate + L-glutamate ⇌ L-leucine zwitterion + 2-oxoglutarate | intracellular | 2.6.1.42, 2.6.1.6, 2.6.1.67 | BMB171_C1234 or BMB171_C1642 or BMB171_C3825 or MetaCyc_GJBQ_1347_MONOMER or MetaCyc_GJBQ_1755_MONOMER | -

Genes: BMB171_C1234, BMB171_C1642, BMB171_C3825, MetaCyc_GJBQ_1347_MONOMER, MetaCyc_GJBQ_1755_MONOMER, MetaCyc_GJBQ_4660_MONOMER

Subsystem: Glucosinolate biosynthesis